One carbon pool by folate in Porphyromonas gingivalis
Subsystem of 837.83 (emmamglass/PATHGENN), a genome-scale metabolic model of Porphyromonas gingivalis. It holds 15 reactions and 11 genes.
The model file names no subsystems; reactions are grouped by the subsystem or pathway that their identifiers have in BiGG, VMH, KEGG or MetaCyc, so a group may be only a fragment of its pathway.
Identifiers like pgi:PG_1854 are KEGG genes, often of other species, which seem to stand in for this genome's matching genes.

- 5-Formyltetrahydrofolate + ATP -> ADP + Phosphate + 5-10-Methenyltetrahydrofolate in the cytosol. 5-Formyltetrahydrofolate Cyclo-Ligase (EC 6.3.3.2), encoded by pgi:PG_1854.
- N-Formyl-GAR + 2 H+ + Tetrahydrofolate <-> 5-10-Methenyltetrahydrofolate + GAR + H2O in the cytosol. N2-Formyl-N1-(5-phospho-D-ribosyl)glycinamide formyltransferase (EC 2.1.2.2), encoded by pgi:PG_1766.
- H+ + 10-Formyltetrahydrofolate <-> H2O + 5-10-Methenyltetrahydrofolate in the cytosol. Methenyltetrahydrofolate Cyclohydrolase (EC 3.5.4.9), encoded by pgi:PG_1116.
- NADPH + 5-10-Methenyltetrahydrofolate <-> NADP + 5-10-Methylenetetrahydrofolate in the cytosol. Methylenetetrahydrofolate Dehydrogenase (Nadp+) (EC 1.5.1.5), encoded by pgi:PG_1116.
- 5-Formiminotetrahydrofolate + 2 H+ <-> NH3 + 5-10-Methenyltetrahydrofolate in the cytosol. 5-Formiminotetrahydrofolate ammonia-lyase (cyclizing) (EC 4.3.1.4), encoded by mgk:FSB76_22990.
- L-Glutamate + 5-Formyltetrahydrofolate -> N-Formyl-L-glutamate + H+ + Tetrahydrofolate in the cytosol. 5-Formyltetrahydrofolate:L-glutamate N-formiminotransferase (EC 2.1.2.5), encoded by mgk:FSB76_22990 or pgn:PGN_1633.
- L-Methionyl-tRNA + 10-Formyltetrahydrofolate <-> N-Formylmethionyl-tRNA + H+ + Tetrahydrofolate in the cytosol. 10-Formyltetrahydrofolate:L-methionyl-tRNA N-formyltransferase (EC 2.1.2.9), encoded by thep:DYI95_004580 or pgi:PG_2023.
- ATP + Formate + Tetrahydrofolate <-> ADP + Phosphate + 10-Formyltetrahydrofolate in the cytosol. Formate--Tetrahydrofolate Ligase (EC 6.3.4.3), encoded by pgi:PG_1321 or asac:ATHSA_0965.
- Folate + 2 NADPH + 2 H+ <-> 2 NADP + Tetrahydrofolate in the cytosol. 5,6,7,8-Tetrahydrofolate:Nadp+ Oxidoreductase (EC 1.5.1.3), encoded by pgi:PG_2061.
- NADP + Tetrahydrofolate <-> NADPH + H+ + Dihydrofolate in the cytosol. 5,6,7,8-tetrahydrofolate:NADP+ oxidoreductase (EC 1.5.1.3), encoded by pgi:PG_2061.
- NAD + Dihydrofolate <-> NADH + H+ + Folate in the cytosol. Dihydrofolate:NAD+ oxidoreductase (EC 1.5.1.3), encoded by pgi:PG_2061.
- 2 NAD + Tetrahydrofolate <-> 2 NADH + 2 H+ + Folate in the cytosol. 5,6,7,8-Tetrahydrofolate:NAD+ oxidoreductase (EC 1.5.1.3), encoded by pgi:PG_2061.
- NADP + Dihydrofolate <-> NADPH + H+ + Folate in the cytosol. Dihydrofolate:NADP+ oxidoreductase (EC 1.5.1.3), encoded by pgi:PG_2061.
- NADH + H+ + Dihydrofolate <-> NAD + Tetrahydrofolate in the cytosol. 5,6,7,8-Tetrahydrofolate:NAD+ oxidoreductase (EC 1.5.1.3), encoded by pgi:PG_2061.
- H+ + 5-Formyltetrahydrofolate -> H2O + 5-10-Methenyltetrahydrofolate in the cytosol. RXN-6321 (EC 2.1.2.10), encoded by pgi:PG_1559.

Genes: pgi:PG_1766, pgi:PG_1116, pgi:PG_1854, mgk:FSB76_22990, pgn:PGN_1633, thep:DYI95_004580, pgi:PG_2023, pgi:PG_1321, asac:ATHSA_0965, pgi:PG_1559, pgi:PG_2061